The Consensus Genome-Scale Metabolic Model of Yeast (hongzhonglu/digital_cell_course): Porphyrin and chlorophyll metabolism
Organism: Saccharomyces cerevisiae S288C
12 reactions and 21 genes.

reaction | equation | compartment | EC | gene rule | PMID
r_0081: 5-aminolevulinate synthase | H+ + L-glycine + succinyl-CoA → 5-aminolevulinate + CO2 + CoA | mitochondrion | 2.3.1.37 | HEM1 [YDR232W] | -
r_0935: porphobilinogen synthase | 2 5-aminolevulinate → H+ + 2 H2O + porphobilinogen | cytoplasm | 4.2.1.24 | HEM2 [YGL040C] | -
r_0557: hydroxymethylbilane synthase | H2O + 4 porphobilinogen → 4 ammonium + preuroporphyrinogen | cytoplasm | 2.5.1.61 | HEM3 [YDL205C] | -
r_1083: uroporphyrinogen-III synthase | preuroporphyrinogen → H2O + uroporphyrinogen III | cytoplasm | 4.2.1.75 | HEM4 [YOR278W] | -
r_1081: uroporphyrinogen decarboxylase (uroporphyrinogen III) | 4 H+ + uroporphyrinogen III → 4 CO2 + coproporphyrinogen III | cytoplasm | 4.1.1.37 | HEM12 [YDR047W] | -
r_0304: coproporphyrinogen oxidase (O2 required) | coproporphyrinogen III + 2 H+ + oxygen → 2 CO2 + 2 H2O + protoporphyrinogen | cytoplasm | 1.3.3.3 | HEM13 [YDR044W] | -
r_0942: protoporphyrinogen oxidase | 3 oxygen + 2 protoporphyrinogen → 6 H2O + 2 protoporphyrin | mitochondrion | 1.3.3.4 | HEM14 [YER014W] | -
r_0436: ferrochelatase | iron(2+) + protoporphyrin → ferroheme b + 2 H+ | mitochondrion | 4.99.1.1 | HEM15 [YOR176W] | -
r_0531: Heme O synthase | farnesyl diphosphate + ferroheme b + H2O → diphosphate + heme o | mitochondrion | 2.5.1.- | COX10 [YPL172C] | 11788607
r_0530: heme O monooxygenase | heme o + NADH + oxygen → H2O + heme a + NAD | mitochondrion | 1.18.1.6 | COX15 [YER141W] or (ARH1 [YDR376W] and YAH1 [YPL252C]) | 11788607
r_4152: Cytochrome c apocytochrome-c-lyase | Cytochrome c ⇌ ferroheme b + Apocytochrome c | mitochondrion | 4.4.1.17, 4.4.1.- | CYC3 [YAL039C] or CYT2 [YKL087C] | -
r_4275: Fe(II):NADP+ oxidoreductase | NADPH [cytoplasm] + 2 iron(3+) [extracellular] ⇌ H+ [cytoplasm] + 2 iron(2+) [cytoplasm] + NADP(+) [cytoplasm] | several | 1.16.1.7 | FRE8 [YLR047C] or FRE2 [YKL220C] or FRE1 [YLR214W] or FRE4 [YNR060W] or FRE7 [YOL152W] or FRE3 [YOR381W] or FRE5 [YOR384W] | -

Genes: HEM1, HEM13, HEM15, COX15, ARH1, YAH1, COX10, HEM3, HEM2, HEM14, HEM12, HEM4, CYC3, CYT2, FRE8, FRE2, FRE1, FRE4, FRE7, FRE3, FRE5